Path2Models BMID000000140593: Phenylalanine, tyrosine and tryptophan biosynthesis
Organism: Pusillimonas sp. (strain T7-7)
32 reactions and 22 genes.
The model assigns no subsystems; reactions are grouped by the KEGG pathway of their KEGG reaction, so a group may be only a fragment of its pathway. Arrows are two-way because the pipeline did not curate directions.

- H2O + D-glyceraldehyde 3-phosphate + L-tryptophan zwitterion <=> L-serine + (1S,2R)-1-C-(indol-3-yl)glycerol 3-phosphate(2-) in the intracellular. L-serine hydro-lyase [adding 1-C-(indol-3-yl)glycerol 3-phosphate; L-tryptophan and glyceraldehyde-3-phosphate-forming] (EC 4.2.1.20), encoded by PT7_1711 or PT7_1712.
- indole + D-glyceraldehyde 3-phosphate <=> (1S,2R)-1-C-(indol-3-yl)glycerol 3-phosphate(2-) in the intracellular. (1S,2R)-1-C-(indol-3-yl)glycerol 3-phosphate D-glyceraldehyde-3-phosphate-lyase (EC 4.1.2.8, 4.2.1.20), encoded by PT7_1711.
- H(+) + 1-(2-carboxylatophenylamino)-1-deoxy-D-ribulose 5-phosphate(3-) <=> CO(2) + H2O + (1S,2R)-1-C-(indol-3-yl)glycerol 3-phosphate(2-) in the intracellular. 1-(2-Carboxyphenylamino)-1-deoxy-D-ribulose-5-phosphate carboxy-lyase(cyclizing) (EC 4.1.1.48), encoded by PT7_2536.
- H(+) + prephenate <=> CO(2) + H2O + keto-phenylpyruvate in the intracellular. prephenate hydro-lyase (decarboxylating; phenylpyruvate-forming) (EC 1.3.1.12, 4.2.1.51, 4.2.1.91), encoded by PT7_0948 or PT7_1490.
- H(+) + L-arogenate(1-) <=> CO(2) + H2O + L-phenylalanine in the intracellular. L-arogenate hydro-lyase (decarboxylating; L-phenylalanine-forming) (EC 4.2.1.51, 4.2.1.91), encoded by PT7_0948 or PT7_1490.
- prephenate + NAD(+) <=> NADH(2-) + CO(2) + 3-(4-hydroxyphenyl)pyruvate in the intracellular. Prephenate:NAD+ oxidoreductase(decarboxylating) (EC 1.3.1.12, 1.3.1.43, 1.3.1.52), encoded by PT7_1488.
- 2-oxoglutarate + L-tyrosine zwitterion <=> 3-(4-hydroxyphenyl)pyruvate + L-glutamate in the intracellular. L-tyrosine:2-oxoglutarate aminotransferase (EC 2.6.1.1, 2.6.1.5, 2.6.1.57, 2.6.1.9), encoded by PT7_1396 or PT7_1489 or PT7_0737.
- CO(2) + 3-(4-hydroxyphenyl)pyruvate + NADPH <=> NADP(+) + prephenate in the intracellular. Prephenate:NADP+ oxidoreductase(decarboxylating) (EC 1.3.1.13, 1.3.1.43), encoded by PT7_1488.
- H(+) + NADPH + 3-Dehydroshikimate <=> NADP(+) + shikimate in the intracellular. Shikimate:NADP+ 3-oxidoreductase (EC 1.1.1.25, 1.1.1.282), encoded by PT7_2802 or PT7_3505 or PT7_3097.
- H(+) + 3-phosphoshikimate + ADP <=> ATP + shikimate in the intracellular. ATP:shikimate 3-phosphotransferase (EC 2.7.1.71), encoded by PT7_2851.
- 3-Dehydroshikimate + pyrroloquinoline quinol(3-) <=> pyrroloquinoline quinone + shikimate in the intracellular. Shikimate:pyrroloquinoline-quinone 3-oxidoreductase (EC 1.1.5.8, 1.1.99.25), encoded by PT7_3097 or PT7_2802 or PT7_3505.
- (-)-quinate + pyrroloquinoline quinone <=> (-)-3-dehydroquinate + pyrroloquinoline quinol(3-) in the intracellular. Quinate:pyrroloquinoline-quinone 3-oxidoreductase (EC 1.1.5.8, 1.1.99.25), encoded by PT7_3097.
- H2O + 3-Dehydroshikimate <=> (-)-3-dehydroquinate in the intracellular. 3-Dehydroquinate hydro-lyase (EC 4.2.1.10), encoded by PT7_3511.
- (-)-3-dehydroquinate + phosphate <=> 7-phospho-2-dehydro-3-deoxy-D-arabino-heptonate in the intracellular. 2-Dehydro-3-deoxy-D-arabino-heptonate 7-phosphate phosphate-lyase (cyclyzing) (EC 4.2.3.4, 4.6.1.3), encoded by PT7_2850.
- H2O + D-erythrose 4-phosphate(2-) + phosphoenolpyruvate <=> 7-phospho-2-dehydro-3-deoxy-D-arabino-heptonate + phosphate in the intracellular. Phosphoenolpyruvate:D-erythrose-4-phosphate C-(1-carboxyvinyl)transferase (phosphate hydrolysing, 2-carboxy-2-oxoethyl-forming) (EC 2.5.1.54, 4.1.2.15), encoded by PT7_1535.
- H(+) + NADH(2-) + 3-Dehydroshikimate <=> shikimate + NAD(+) in the intracellular. shikimate:NAD+ 3-oxidoreductase (EC 1.1.1.-, 1.1.1.25, 1.1.1.282), encoded by PT7_2802 or PT7_3097 or PT7_3505.
- H2O + NAD(+) + L-phenylalanine <=> H(+) + NADH(2-) + NH4(+) + keto-phenylpyruvate in the intracellular. L-phenylalanine:NAD+ oxidoreductase (deaminating) (EC 1.4.1.20, 1.4.1.9), encoded by PT7_0737 or PT7_1396 or PT7_1489.
- H(+) + anthranilate + H2O + pyruvate <=> NH4(+) + chorismate(2-) in the intracellular. chorismate pyruvate-lyase (amino-accepting; anthranilate-forming) (EC 4.1.3.27), encoded by PT7_2533 or PT7_2534.
- chorismate(2-) + phosphate <=> 5-O-(1-carboxylatovinyl)-3-phosphonatoshikimate in the intracellular. 5-O-(1-Carboxyvinyl)-3-phosphoshikimate phosphate-lyase (chorismate-forming) (EC 4.2.3.5), encoded by PT7_1294.
- 3-phosphoshikimate + phosphoenolpyruvate <=> 5-O-(1-carboxylatovinyl)-3-phosphonatoshikimate + phosphate in the intracellular. Phosphoenolpyruvate:3-phosphoshikimate 5-O-(1-carboxyvinyl)-transferase (EC 2.5.1.19), encoded by PT7_1487.
- H(+) + anthranilate + pyruvate + L-glutamate <=> chorismate(2-) + L-glutamine zwitterion in the intracellular. Chorismate pyruvate-lyase (amino-accepting) (EC 4.1.3.27), encoded by PT7_2533 or PT7_2534.
- chorismate(2-) <=> prephenate in the intracellular. Chorismate pyruvatemutase (EC 5.4.99.5), encoded by PT7_1490.
- oxaloacetate + L-arogenate(1-) <=> L-aspartate(1-) + prephenate in the intracellular. L-arogenate:2-oxoglutarate aminotransferase (EC 2.6.1.57, 2.6.1.78), encoded by PT7_0737.
- 2-oxoglutarate + L-arogenate(1-) <=> prephenate + L-glutamate in the intracellular. L-arogenate:2-oxoglutarate aminotransferase (EC 2.6.1.79), encoded by PT7_0737.
- 2-oxoglutarate + L-phenylalanine <=> keto-phenylpyruvate + L-glutamate in the intracellular. L-Phenylalanine:2-oxoglutarate aminotransferase (EC 2.6.1.1, 2.6.1.24, 2.6.1.42, 2.6.1.5, 2.6.1.57, 2.6.1.58, 2.6.1.60, 2.6.1.7, 2.6.1.9), encoded by PT7_0737 or PT7_1396 or PT7_1489.
- H2O + dioxygen + L-phenylalanine <=> NH4(+) + keto-phenylpyruvate + hydrogen peroxide in the intracellular. L-Phenylalanine:oxygen oxidoreductase (deaminating) (EC 1.4.3.2), encoded by PT7_0737 or PT7_1396 or PT7_1489.
- H(+) + H2O + dioxygen + L-tyrosine zwitterion <=> H(+) + NH4(+) + 3-(4-hydroxyphenyl)pyruvate + hydrogen peroxide in the intracellular. L-Tyrosine:oxygen oxidoreductase (deaminating) (EC 1.4.3.2), encoded by PT7_0737 or PT7_1396 or PT7_1489.
- pyruvate + L-tyrosine zwitterion <=> 3-(4-hydroxyphenyl)pyruvate + L-alanine zwitterion in the intracellular. L-tyrosine:pyruvate aminotransferase (EC 2.6.1.58), encoded by PT7_0737 or PT7_1396 or PT7_1489.
- pyruvate + L-phenylalanine <=> keto-phenylpyruvate + L-alanine zwitterion in the intracellular. L-phenylalanine:pyruvate aminotransferase (EC 2.6.1.58), encoded by PT7_0737 or PT7_1396 or PT7_1489.
- H2O + L-tryptophan zwitterion <=> indole + L-serine in the intracellular. L-serine hydro-lyase (adding indole; L-tryptophan-forming) (EC 4.2.1.122, 4.2.1.20), encoded by PT7_1712 or PT7_1711.
- anthranilate + 5-phosphoribosyl diphosphate <=> diphosphate(3-) + N-(5-phosphonato-beta-D-ribosyl)anthranilate in the intracellular. N-(5-Phospho-D-ribosyl)anthranilate:pyrophosphate phosphoribosyl-transferase (EC 2.4.2.18), encoded by PT7_2535.
- N-(5-phosphonato-beta-D-ribosyl)anthranilate <=> 1-(2-carboxylatophenylamino)-1-deoxy-D-ribulose 5-phosphate(3-) in the intracellular. N-(5-Phospho-beta-D-ribosyl)anthranilate ketol-isomerase (EC 5.3.1.24), encoded by PT7_1283.